Reactions with no subsystem in Streptococcus pneumoniae GA58981
Subsystem of AGORA2 Streptococcus pneumoniae GA58981, a genome-scale metabolic model of Streptococcus pneumoniae GA58981, version 2.01. It holds 4 reactions and 5 genes.

1. ATP synthase (four protons for one ATP), EC 3.6.3.14
   ADP [cytosol] + 4 H+ [extracellular space] + phosphate [cytosol] → ATP [cytosol] + H2O [cytosol] + 3 H+ [cytosol]
   Genes: CN47_RS11310 and unknown gene and CN47_RS11305 and unknown genes and CN47_RS11315 and unknown gene and CN47_RS11300 and CN47_RS11295

2. Trimethylamine N-oxide reductase (menaquinol 8), EC 1.6.6.9
   H+ + Menaquinol 8 + Trimethylamine N-oxide → H2O + Menaquinone 8 + trimethylamine  (cytosol)

3. bio1
   0.0079397 10-Formyltetrahydrofolate + 0.0079397 2-Demethylmenaquinone 8 + 0.0079397 5-Methyltetrahydrofolate + 0.0079397 acyl carrier protein + 0.0018061 Peptidoglycan polymer (n subunits) + 0.0079397 Adenosylcobalamin + 0.0018061 Anteisoheptadecanoyllipoteichoic acid (n=24), linked, unsubstituted + 0.0018061 Anteisoheptadecanoyllipoteichoic acid (n=24), linked, N-acetyl-D-glucosamine + 0.0018061 Anteisoheptadecanoyllipoteichoic acid (n=24), linked, D-alanine substituted + 0.0018061 Anteisoheptadecanoyllipoteichoic acid (n=24), linked, glucose substituted + 0.26756 L-alanine + 0.0079397 S-Adenosyl-L-methionine + 0.1934 L-arginine + 0.14833 L-asparagine + 0.14833 L-aspartate + 41.2914 ATP + 0.0079397 calcium(2+) + 0.0079397 Chloride + 0.0085871 cardiolipin (tetraoctadecanoyl, n-C18:0) + 0.0085871 cardiolipin (14-methyl-hexadecanoyl, anteiso-C17) + 0.0085871 cardiolipin (15-methyl-hexadecanoyl, iso-C17) + 0.0079397 CoA + 0.0079397 Co2+ + 0.026124 CTP + 0.0079397 Cu2+ + 0.056954 L-cysteine + 0.01626 dATP + 0.010616 dCTP + 0.010616 dGTP + DNA replication + 0.01626 dTTP + 0.0079397 FAD + 0.0079397 Fe2+ + 0.0079397 Fe3+ + 0.261 L-glutamine + 0.261 L-glutamate + 0.40933 Glycine + 0.0018061 glycerol teichoic acid (n=45), linked, unsubstituted + 0.0018061 glycerol teichoic acid (n=45), linked, D-ala substituted + 0.0018061 glycerol teichoic acid (n=45), linked, glucose substituted + 0.0079397 Reduced glutathione + 0.042403 GTP + 41.257 H+ + 0.081948 L-histidine + 0.0018061 Isoheptadecanoyllipoteichoic acid (n=24), linked, unsubstituted + 0.0018061 Isoheptadecanoyllipoteichoic acid (n=24), linked, N-acetyl-D-glucosamine + 0.0018061 Isoheptadecanoyllipoteichoic acid (n=24), linked, D-alanine substituted + 0.0018061 Isoheptadecanoyllipoteichoic acid (n=24), linked, glucose substituted + 0.27043 L-isoleucine + 0.0079397 potassium + 0.34746 L-leucine + 0.3237 L-lysine + 0.1135 L-methionine + 0.0079397 magnesium + 0.0079397 Mn2+ + 0.0079397 Menaquinone 8 + 0.0079397 NAD+ + 0.0079397 NADP+ + 0.0085871 phosphatidylethanolamine (dioctadecanoyl, n-C18:0) + 0.0085871 Phosphatidylethanolamine (14-methyl-hexadecanoyl, anteiso-C17) + 0.0085871 Phosphatidylethanolamine (15-methyl-hexadecanoyl, iso-C17) + 0.0085871 Phosphatidylglycerol (dioctadecanoyl, n-C18:0) + 0.0085871 Phosphatidylglycerol (14-methyl-hexadecanoyl, anteiso-C17) + 0.0085871 Phosphatidylglycerol (15-methyl-hexadecanoyl, iso-C17) + 0.17619 L-phenylalanine + 0.0079397 Protoheme + 0.16103 L-proline + Protein biosynthesis + 0.0079397 Putrescine + 0.0079397 Pyridoxal 5-phosphate + 0.0079397 Ubiquinone-8 + 0.0079397 Riboflavin + RNA transcription + 0.21675 L-serine + 0.0079397 Siroheme + 0.0079397 sulfate + 0.0079397 Spermidine + 0.0018061 Stearoyllipoteichoic acid (n=24), linked, unsubstituted + 0.0018061 Stearoyllipoteichoic acid (n=24), linked, N-acetyl-D-glucosamine + 0.0018061 Stearoyllipoteichoic acid (n=24), linked, D-alanine substituted + 0.0018061 Stearoyllipoteichoic acid (n=24), linked, glucose substituted + 0.0018061 minor teichoic acid (acetylgalactosamine glucose phosphate, n=30) + 0.0079397 5,6,7,8-Tetrahydrofolate + 0.0079397 Thiamine diphosphate + 0.18684 L-threonine + 0.054496 L-tryptophan + 0.11104 L-tyrosine + 0.0018061 Undecaprenyl diphosphate + 0.028225 UTP + 0.30772 L-valine + 0.0079397 Zinc → 0.0072242 Peptidoglycan polymer (n-1 subunits) + 41.257 ADP + 0.0079397 apoprotein + Produced biomass + 0.0079397 Cobinamide + 0.0079397 5,6-Dimethylbenzimidazole + 45.354 H2O + 41.2491 phosphate + 0.1849 Diphosphate  (cytosol)

4. Trimethylamine N-oxide reductase (demethylmenaquinol 8), EC 1.6.6.9
   2-Demethylmenaquinol 8 + H+ + Trimethylamine N-oxide → 2-Demethylmenaquinone 8 + H2O + trimethylamine  (cytosol)